# De Novo Triacylglycerol Biosynthesis TG(18:1(11Z)/18:3(9Z,12Z,15Z)/18:2(9Z,12Z)) (SMP0154921)

Organism: Bos taurus
Category: Metabolite Pathway / Metabolic
Propagated by homology from SMP0022035

## Description
A triglyceride (TG, triacylglycerol, TAG, or triacylglyceride) is an ester derived from glycerol and three fatty acids. Triglycerides are the main constituents of body fat in humans and other animals, as well as vegetable fat. They are also present in the blood to enable the bidirectional transference of adipose fat and blood glucose from the liver, and are a major component of human skin oils. (Wikipedia) De novo biosynthesis of triglycerides is also known as the phosphatidic acid pathway, and it is mainly associated with the liver and adipose tissue. All membrane-localized enzymes are coloured dark green in the image. First, dihydroxyacetone phosphate (or glycerone phosphate) from glycolysis is used by the cytosolic enzyme glycerol-3-phosphate dehydrogenase [NAD(+)] to synthesize sn-glycerol 3-phosphate. Second, the mitochondrial outer membrane enzyme glycerol-3-phosphate acyltransferase esterifies an acyl-group to the sn-1 position of sn-glycerol 3-phosphate to form 1-acyl-sn-glycerol 3-phosphate (lysophosphatidic acid or LPA). The next three steps are localized to the endoplasmic reticulum membrane. The enzyme 1-acyl-sn-glycerol-3-phosphate acyltransferase converts LPA into phosphatidic acid (1,2-diacyl-sn-glycerol 3-phosphate) by esterifying an acyl-group to the sn-2 position of the glycerol backbone. Next, magnesium-dependent phosphatidate phosphatase catalyzes the conversion of phosphatidic acid into diacylglycerol. Last, the enzyme diacylglycerol O-acyltransferase synthesizes triacylglycerol from diacylglycerol and a fatty acyl-CoA.

## Proteins
Glycerol-3-phosphate dehydrogenase [NAD(+)], cytoplasmic (GPD1, Q5EA88); Glycerol-3-phosphate dehydrogenase [NAD(+)], cytoplasmic (GPD1, Q2HJE6); Glycerol-3-phosphate acyltransferase; 1-acyl-sn-glycerol-3-phosphate acyltransferase

## Genes in the diagram
GPAM, AGPAT1, LPIN1, DGAT1

## Metabolites
cis-Vaccenoyl-CoA; Coenzyme A; DG(18:1(11Z)/18:3(9Z,12Z,15Z)/0:0); Dihydroxyacetone phosphate; Glycerol 3-phosphate; Hydrogen Ion; Linoleoyl-CoA; LysoPA(18:1(11Z)/0:0); NAD; NADH; PA(18:1(11Z)/18:3(9Z,12Z,15Z)); Phosphate; TG(18:1(11Z)/18:3(9Z,12Z,15Z)/18:2(9Z,12Z)); Water; α-Linolenoyl-CoA

## Reactions among these elements
1. Dihydroxyacetone phosphate + NADH => Glycerol 3-phosphate + NAD; catalysed by Glycerol-3-phosphate dehydrogenase [NAD(+)], cytoplasmic (GPD1)
2. cis-Vaccenoyl-CoA + Glycerol 3-phosphate => Coenzyme A + LysoPA(18:1(11Z)/0:0); catalysed by Glycerol-3-phosphate acyltransferase (GNPAT), glycerol-3-phosphate acyltransferase
3. LysoPA(18:1(11Z)/0:0) + α-Linolenoyl-CoA => Coenzyme A + PA(18:1(11Z)/18:3(9Z,12Z,15Z)); catalysed by 1-Acyl-sn-glycerol-3-phosphate acyltransferase (AGPAT1)
4. PA(18:1(11Z)/18:3(9Z,12Z,15Z)) + Water => DG(18:1(11Z)/18:3(9Z,12Z,15Z)/0:0) + Phosphate; catalysed by Phosphatidate phosphatase
5. DG(18:1(11Z)/18:3(9Z,12Z,15Z)/0:0) + Linoleoyl-CoA => TG(18:1(11Z)/18:3(9Z,12Z,15Z)/18:2(9Z,12Z)) + Coenzyme A; catalysed by Diacylglycerol O-acyltransferase

## References
PMID 16305752, PMID 16276094, PMID 11860120, PMID 19393038, PMID 11827942, PMID 12077321